AGORA2 Helicobacter pylori NAK7, a genome-scale metabolic model of Helicobacter pylori NAK7: subsystems with one or two reactions
Reactions are grouped by the subsystem they have in other AGORA2 strains.

Ascorbate and aldarate metabolism
- 2-Dehydro-3-deoxy-L-pentonate -> 2,5-Dioxopentanoate + H2O in the cytoplasm. 2-Dehydro-3-deoxy-L-arabinonate hydro-lyase (EC 4.2.1.43), encoded by WP_024112678.1 or H047_RS0106525.
- L-gulono-1,4-lactone + H2O <-> L-gulonate + H+ in the cytoplasm. L-Gulono-1,4-lactone lactonohydrolase, encoded by WP_024111973.1.

Benzoate degradation
- 2-Hydroxymuconate <-> 4-Oxalocrotonate in the cytoplasm. 4-oxalocrotonate tautomerase (EC 5.3.2.6), encoded by H047_RS0107370.
- 2-Carboxy-2,5-dihydro-5-oxofuran-2-acetate + H+ -> 5-Oxo-4,5-dihydrofuran-2-acetate + CO2 in the cytoplasm. 4-carboxymuconolactone decarboxylase (EC 4.1.1.44), encoded by WP_024112115.1.

Butanoate metabolism
- 2-Oxoglutarate + H+ + NADH <-> 2-hydroxyglutarate + NAD+ in the cytoplasm. 2-hydroxyglutarate dehydrogenase (EC 1.1.99.2), encoded by H047_RS0103085 or WP_024112566.1.

Zeatin biosynthesis
- ATP + Dimethylallyl diphosphate + H+ <-> Isopentenyladenosine-5-triphosphate + Diphosphate in the cytoplasm. 2-Isopentenyl-diphosphate:ATP delta2-isopentenyltransferase, encoded by WP_024112914.1 or H047_RS0108160.
- ADP + Dimethylallyl diphosphate + H+ <-> Isopnetenyladenosine-5-diphosphate + Diphosphate in the cytoplasm. 2-Isopentenyl-diphosphate:ADP delta2-isopentenyltransferase, encoded by H047_RS0108160 or WP_024112914.1.

Carbon fixation pathways in prokaryotes
- 3-hydroxypropanoyl-CoA(4-) <-> H2O + acryloyl-CoA(4-) in the cytoplasm. 3-Hydroxypropionyl-CoA hydro-lyase, encoded by H047_RS0106025 or WP_024112600.1.

Aminobenzoate degradation
- 4-hydroxybenzoate + H+ <-> CO2 + Phenol in the cytoplasm. 4 hydroxybenzoate carboxy lyase phenol forming, encoded by WP_024112634.1.
- Benzamide + H2O -> benzoate + Ammonium in the cytoplasm. Acylamide aminohydrolase (EC 3.5.1.4), encoded by H047_RS0102830.

Plant polysaccharide degradation
- Apigenin 7-O-beta-D-glucoside + UDP-apiose <-> Apigenin 7-O-[beta-D-apiosyl-(1->2)-beta-D-glucoside] + H+ + UDP in the cytoplasm. UDP-apiose:apigenin 7-O-beta-D-glucoside 2-O-beta-D-apiofuranosyltransferase, encoded by H047_RS0102765.

Steroid metabolism
- Acetyl-CoA + cortisol <-> CoA + Hydrocortisone acetate in the cytoplasm. Acetyl-CoA:cortisol O-acetyltransferase, encoded by WP_024112894.1.

Nucleotide salvage pathway
- Adenine + 5-Phospho-alpha-D-ribose 1-diphosphate -> AMP + Diphosphate in the cytoplasm. Adenine Phosphoribosyltransferase (EC 2.4.2.7, 2.4.2.8), encoded by WP_024112512.1 or H047_RS0105370.
- Guanine + 5-Phospho-alpha-D-ribose 1-diphosphate -> GMP + Diphosphate in the cytoplasm. Guanine Phosphoribosyltransferase (EC 2.4.2.22, 2.4.2.7, 2.4.2.8), encoded by H047_RS0103625.

Atrazine degradation
- Biuret + H2O <-> Allophanate + Ammonium in the cytoplasm. biuret amidohydrolase, encoded by WP_024112304.1 or H047_RS0103940.
- Biuret + H2O + H+ <-> CO2 + Ammonium + Urea in the cytoplasm. Biuret amidohydrolase, encoded by H047_RS0103940 or WP_024112304.1.

Transport, extracellular
- Benzamide [extracellular] <-> Benzamide [periplasm]. Benzamide diffusion extracellular to periplasm, no gene assigned.

C5-branched dibasic acid metabolism
- (3S)-Citryl-CoA <-> Acetyl-CoA + H+ + Oxaloacetate in the cytoplasm. (3S)-citryl-CoA oxaloacetate-lyase (acetyl-CoA-forming), encoded by H047_RS0102825 or WP_024112500.1.

Oxidative phosphorylation
- 2 Ferrocytochrome C + Hydrogen peroxide + 2 H+ -> 2 Ferricytochrome c + 2 H2O in the cytoplasm. Cytochrome c peroxidase (EC 1.11.1.5), encoded by WP_024112448.1.
- H2O + Diphosphate -> H+ + 2 phosphate in the cytoplasm. Inorganic Diphosphatase (EC 3.6.1.1), encoded by WP_001047358.1 or H047_RS0105130.

Squalene and cholesterol synthesis
- (R)-5-Diphosphomevalonate + ATP -> ADP + CO2 + Isopentenyl diphosphate + phosphate in the cytoplasm. Diphosphomevalonate Decarboxylase, Cytosol, encoded by WP_024112490.1.
- Farnesyl diphosphate <-> alpha-Farnesene + Diphosphate in the cytoplasm. (2E,6E)-farnesyl-diphosphate diphosphate-lyase(alpha-farnesene-forming), encoded by H047_RS0104510 or WP_024112393.1.

tRNA Charging
- L-Glutamyl-tRNA(Glu) + H+ + NADPH -> L-Glutamate 1-semialdehyde + NADP+ + tRNA (Glu) in the cytoplasm. glutamyl-tRNA reductase (EC 1.2.1.70), encoded by H047_RS0102550 or WP_024112086.1.
- ATP + L-glutamate + tRNA (Glu) -> AMP + L-Glutamyl-tRNA(Glu) + Diphosphate in the cytoplasm. Glutamyl-tRNA synthetase (EC 6.1.1.17), encoded by H047_RS0100075.

Glyoxylate and dicarboxylate metabolism
- glycolate + O2 -> glyoxylate + Hydrogen peroxide in the cytoplasm. Glycolate oxidase (EC 1.1.3.15), encoded by H047_RS0103270.
- O2 + (S)-2-Hydroxy acid <-> 2-Oxocarboxylate + Hydrogen peroxide in the cytoplasm. (S)-2-Hydroxy-acid:oxygen 2-oxidoreductase, encoded by H047_RS0103270.

Geraniol degradation
- H2O + NAD+ + trans-Citral <-> Geranic acid + 2 H+ + NADH in the cytoplasm. geranial:NAD+ oxidoreductase, encoded by H047_RS0107900 or WP_024112884.1.

Sphingolipid metabolism
- H2O + sphingomyelin betaine -> choline phosphate(1-) + N-acylsphingosine + H+ in the cytoplasm. Sphingomyelin Phosphodiesterase (EC 3.1.4.12), encoded by H047_RS0100850 or WP_024111844.1.

Selenoamino acid metabolism
- H2O + selenomethionine <-> 2-Oxobutanoate + Methaneselenol + Ammonium in the cytoplasm. Cystathionine Gamma-Lyase (EC 4.4.1.1), encoded by 1282880.3.174.peg.
- Selenohomocysteine + L-serine -> H2O + Selenocystathionine in the cytoplasm. Selanocystathionine Beta-Synthase (EC 4.2.1.22), encoded by H047_RS0100865.

Histidine metabolism
- H2O + Indole-3-acetamide -> indole-3-acetate + Ammonium in the cytoplasm. iad[c] amidohydrolase (EC 3.5.1.4), encoded by H047_RS0102830.
- 4-Imidazolone-5-propanoate + H2O -> N-Formimidoyl-L-glutamate + H+ in the cytoplasm. Imidazolonepropionase (EC 3.5.2.7), encoded by WP_024112843.1 or H047_RS0107615.

Taurine and hypotaurine metabolism
- L-cysteate(1-) + H+ -> CO2 + Taurine in the cytoplasm. 3-Sulfoalanine Carboxy-Lyase (EC 4.1.1.15, 4.1.1.29), encoded by WP_024112545.1 or H047_RS0105640.
- L-arginine + Taurine <-> Ornithine + Taurocyamine in the cytoplasm. L-arginine:taurine amidinotransferase, encoded by H047_RS0101810 or WP_024111974.1.

Histone phosphorylation
- Protein serine <-> [Protein]-D-serine in the cytoplasm. [Protein]-L-serine epimerase, encoded by WP_024112527.1 or H047_RS0105490.
- ATP + Protein histidine -> ADP + H+ + Protein N-pros-phosphohistidine in the cytoplasm. ATP:protein-L-histidine N(pi)-phosphotransferase, encoded by WP_024112821.1 or H047_RS0107465.

Limonene and pinene degradation
- cis-2-Methyl-5-isopropylhexa-2,5-dienal + H2O + NAD+ <-> cis-2-Methyl-5-isopropylhexa-2,5-dienoic acid + 2 H+ + NADH in the cytoplasm. cis-2-Methyl-5-isopropylhexa-2,5-dienal dehydrogenase, encoded by WP_024112884.1 or H047_RS0107900.
- H2O + NAD+ + trans-2-Methyl-5-isopropylhexa-2,5-dienal <-> 2 H+ + NADH + trans-2-Methyl-5-isopropylhexa-2,5-dienoic acid in the cytoplasm. trans-2-Methyl-5-isopropylhexa-2,5-dienal dehydrogenase, encoded by H047_RS0107900 or WP_024112884.1.

Naphthalene degradation
- 2-Methylnaphthalene + Fumarate -> Naphthyl-2-methyl-succinic acid in the cytoplasm. Spore photoproduct lyase (EC 4.1.99.-), encoded by WP_024112313.1.

Cyanoamino acid metabolism
- (Z)-Phenylacetaldehyde oxime <-> Benzyl cyanide + H2O in the cytoplasm. (Z)-phenylacetaldehyde-oxime hydro-lyase, encoded by H047_RS0104725 or WP_024112430.1.

Vitamin A metabolism
- NAD+ + All-trans-Retinol <-> H+ + NADH + All-trans-Retinal in the cytoplasm. Retinol Dehydrogenase (All-Trans) (EC 1.1.1.1, 1.1.1.105), encoded by H047_RS0106045.
- All-trans-Retinol <-> 11-cis-retinol in the cytoplasm. Retinol Isomerase (11-Cis) (EC 5.2.1.7), encoded by WP_024112242.1.

Starch and sucrose metabolism
- 2 Sucrose <-> 1F-beta-D-Fructosylsucrose + D-glucose in the cytoplasm. Sucrose:sucrose 1F-beta-D-fructosyltransferase, encoded by WP_024112254.1.
- H2O + UDPglucose -> D-Glucose 1-phosphate + 2 H+ + UMP in the cytoplasm. UDPglucose Pyrophosphohydrolase (EC 3.6.1.45, 3.6.1.8, 3.6.1.9), encoded by WP_024112201.1.

Isoquinoline alkaloid biosynthesis
- S-Adenosyl-L-methionine + Phospholipid olefinic fatty acid <-> S-Adenosyl-L-homocysteine + H+ + Phospholipid methylene fatty acid in the cytoplasm. S-Adenosyl-L-methionine:unsaturated-phospholipid methyltransferase, encoded by H047_RS0101870.

Others
- H2O + Peptide-L-methionine + Oxidized thioredoxin <-> Peptide-L-methionine (R)-S-oxide + Reduced thioredoxin in the cytoplasm. Peptide-methionine thioredoxin-disulfide S-oxidoreductase, encoded by H047_RS0106340 or WP_024112647.1.

CoA catabolism
- N-[(R)-pantothenoyl]-L-cysteinate + ATP <-> N-((R)-4-Phosphopantothenoyl)-L-cysteine + ADP + H+ in the cytoplasm. ATP:Pantothenate 4-Phosphotransferase (EC 2.7.1.33), encoded by WP_024112379.1.

Bile acid synthesis
- NAD+ + 5beta-cholestane-3alpha,7alpha,26-triol <-> H+ + NADH + 3alpha,7alpha-dihydroxy-5beta-cholestan-26-al in the cytoplasm. Alcohol Dehydrogenase Bile Acid Biosynthesis, encoded by H047_RS0106045.